AGORA2 Blautia nov ERR1204065: Reactions with no subsystem
Organism: Blautia nov ERR1204065
6 reactions and 10 genes.

1. ATP synthase (four protons for one ATP), EC 3.6.3.14
   ADP [cytosol] + 4 H+ [extracellular space] + phosphate [cytosol] => ATP [cytosol] + H2O [cytosol] + 3 H+ [cytosol]
   Genes: unknown gene and ERR1204065.contigs.RAST.CDS.1730 and unknown gene and ERR1204065.contigs.RAST.CDS.1728 and unknown gene and ERR1204065.contigs.RAST.CDS.1731 and ERR1204065.contigs.RAST.CDS.1732 and unknown gene and ERR1204065.contigs.RAST.CDS.1729

2. cytochrome oxidase bd (ubiquinol-8: 2 protons), EC 1.10.3.14
   2 H+ [cytosol] + 0.5 O2 [cytosol] + Ubiquinol-8 [cytosol] => H2O [cytosol] + 2 H+ [extracellular space] + Ubiquinone-8 [cytosol]
   Genes: unknown gene and (ERR1204065.contigs.RAST.CDS.1089 or ERR1204065.contigs.RAST.CDS.3414) and (ERR1204065.contigs.RAST.CDS.2928 or ERR1204065.contigs.RAST.CDS.1072) and unknown genes

3. NADH dehydrogenase (menaquinone-8 & 0 protons), EC 1.6.5.3
   H+ + Menaquinone 8 + NADH => Menaquinol 8 + NAD+  (cytosol)
   Genes: ERR1204065.contigs.RAST.CDS.220

4. NADH dehydrogenase (ubiquinone-8 ), EC 1.6.5.3
   H+ + NADH + Ubiquinone-8 => NAD+ + Ubiquinol-8  (cytosol)
   Genes: ERR1204065.contigs.RAST.CDS.220

5. NADH dehydrogenase (demethylmenaquinone-8 & 0 protons), EC 1.6.5.3
   2-Demethylmenaquinone 8 + H+ + NADH => 2-Demethylmenaquinol 8 + NAD+  (cytosol)
   Genes: ERR1204065.contigs.RAST.CDS.220

6. bio1
   0.0030965 10-Formyltetrahydrofolate + 0.0030965 2-Demethylmenaquinone 8 + 0.0030965 5-Methyltetrahydrofolate + 0.0030965 acyl carrier protein + 0.025011 Peptidoglycan polymer (n subunits) + 0.0030965 Adenosylcobalamin + 0.42793 L-alanine + 0.0030965 S-Adenosyl-L-methionine + 0.2467 L-arginine + 0.20083 L-asparagine + 0.20083 L-aspartate + 40.1102 ATP + 0.0030965 calcium(2+) + 0.0030965 Chloride + 0.010648 cardiolipin (tetraoctadecanoyl, n-C18:0) + 0.010648 cardiolipin (14-methyl-hexadecanoyl, anteiso-C17) + 0.010648 cardiolipin (15-methyl-hexadecanoyl, iso-C17) + 0.0030965 CoA + 0.0030965 Co2+ + 0.084104 CTP + 0.0030965 Cu2+ + 0.076147 L-cysteine + 0.017941 dATP + 0.014102 dCTP + 0.014102 dGTP + DNA replication + 0.017941 dTTP + 0.0030965 FAD + 0.0030965 Fe2+ + 0.0030965 Fe3+ + 0.21909 L-glutamine + 0.21909 L-glutamate + 0.50987 Glycine + 0.001806 glycerol teichoic acid (n=45), linked, unsubstituted + 0.001806 glycerol teichoic acid (n=45), linked, D-ala substituted + 0.001806 glycerol teichoic acid (n=45), linked, glucose substituted + 0.0030965 Reduced glutathione + 0.13541 GTP + 35.5403 H2O + 0.079264 L-histidine + 0.2418 L-isoleucine + 0.0030965 potassium + 0.37539 L-leucine + 0.28544 L-lysine + 0.1278 L-methionine + 0.0030965 magnesium + 0.0030965 Mn2+ + 0.0030965 Menaquinone 8 + 0.0030965 NAD+ + 0.0030965 NADP+ + 0.010648 phosphatidylethanolamine (dioctadecanoyl, n-C18:0) + 0.010648 Phosphatidylethanolamine (14-methyl-hexadecanoyl, anteiso-C17) + 0.010648 Phosphatidylethanolamine (15-methyl-hexadecanoyl, iso-C17) + 0.010648 Phosphatidylglycerol (dioctadecanoyl, n-C18:0) + 0.010648 Phosphatidylglycerol (14-methyl-hexadecanoyl, anteiso-C17) + 0.010648 Phosphatidylglycerol (15-methyl-hexadecanoyl, iso-C17) + 0.15452 L-phenylalanine + 0.0030965 Protoheme + 0.18435 L-proline + Protein biosynthesis + 0.0030965 Putrescine + 0.0030965 Pyridoxal 5-phosphate + 0.0030965 Ubiquinone-8 + 0.0030965 Riboflavin + RNA transcription + 0.17946 L-serine + 0.0030965 Siroheme + 0.0030965 sulfate + 0.0030965 Spermidine + 0.001885 minor teichoic acid (acetylgalactosamine glucose phosphate, n=30) + 0.001806 teichuronic acid (GlcA + GalNac, 45 repeating unit) + 0.0030965 5,6,7,8-Tetrahydrofolate + 0.0030965 Thiamine diphosphate + 0.21107 L-threonine + 0.047202 L-tryptophan + 0.12068 L-tyrosine + 0.025011 Undecaprenyl diphosphate + 0.001806 UDP-D-glucuronate + 0.090832 UTP + 0.35223 L-valine + 0.0030965 Zinc => 0.025011 Peptidoglycan polymer (n-1 subunits) + 40 ADP + 0.0030965 apoprotein + Produced biomass + 0.0030965 Cobinamide + 0.0030965 5,6-Dimethylbenzimidazole + 40 H+ + 39.9969 phosphate + 0.48461 Diphosphate  (cytosol)